One subsystem of S. cerevisiae genome-scale model (desmondlun/MOST), a genome-scale metabolic model of an organism or community that the file does not name: 58 reactions.

1. Transport of O2, mitochondrial
   oxygen [cytosol] <-> oxygen [mitochondria]

2. Transport of CO2, mitochondrial
   CO2 [cytosol] <-> CO2 [mitochondria]

3. Transport of ethanol, mitochondrial
   ethanol [cytosol] <-> ethanol [mitochondria]

4. Transport of NH3, mitochondrial
   NH3 [cytosol] <-> NH3 [mitochondria]

5. Transport of methane, mitochondrial
   methane [cytosol] <-> methane [mitochondria]

6. Transport of tetrahydrofolate, mitochondrial
   tetrahydrofolate [mitochondria] <-> tetrahydrofolate [cytosol]

7. Transport of 5,10-methylenetetrahydrofolate, mitochondrial
   5,10-methylenetetrahydrofolate [mitochondria] <-> 5,10-methylenetetrahydrofolate [cytosol]

8. Transport of L-serine, mitochondrial
   L-serine [mitochondria] <-> L-serine [cytosol]

9. Transport of glycine, mitochondrial
   glycine [mitochondria] <-> glycine [cytosol]

10. Transport of 3-isopropylmalate, mitochondrial
   3-isopropylmalate [mitochondria] <-> 3-isopropylmalate [cytosol]

11. Transport of 3-Carboxy-4-methyl-2-oxopentanoate, mitochondrial
   (2S)-2-isopropyl-3-oxosuccinate [mitochondria] <-> (2S)-2-isopropyl-3-oxosuccinate [cytosol]

12. Transport of L-proline, mitochondrial
   L-proline [mitochondria] <-> L-proline [cytosol]

13. Transport of CMP, mitochondrial
   CMP [mitochondria] <-> CMP [cytosol]

14. Transport of acetate, mitochondrial
   acetate [mitochondria] <-> acetate [cytosol]

15. Transport of O-acetylcarnitine, mitochondrial
   O-acetylcarnitine [cytosol] -> O-acetylcarnitine [mitochondria]

16. Transport of carnitine, mitochondrial
   carnitinium [mitochondria] -> carnitinium [cytosol]

17. Transport of 2-acetolactate, mitochondrial
   2-acetolactate [cytosol] <-> 2-acetolactate [mitochondria]

18. Transport of acetoacetate, mitochondrial
   acetoacetate [cytosol] <-> acetoacetate [mitochondria]

19. Transport of sulfate, mitochondrial
   sulfate [cytosol] -> H(+) [mitochondria] + sulfate [mitochondria]

20. Transport of L-threonine, mitochondrial
   L-threonine [mitochondria] <-> L-threonine [cytosol]

21. Transport of 2-oxoadipate, mitochondrial
   2-oxoadipate [mitochondria] -> 2-oxoadipate [cytosol]

22. ADP,ATP carrier protein 1
   ADP [cytosol] + ATP [mitochondria] + phosphate [cytosol] -> ADP [mitochondria] + ATP [cytosol] + H(+) [mitochondria] + phosphate [mitochondria]

23. ADP, ATP carrier protein 2
   ADP [cytosol] + ATP [mitochondria] + phosphate [cytosol] -> ADP [mitochondria] + ATP [cytosol] + H(+) [mitochondria] + phosphate [mitochondria]

24. ADP,ATP carrier protein 3
   ADP [cytosol] + ATP [mitochondria] + phosphate [cytosol] -> ADP [mitochondria] + ATP [cytosol] + H(+) [mitochondria] + phosphate [mitochondria]

25. Mitochondrial phosphate carrier protein
   phosphate [cytosol] <-> H(+) [mitochondria] + phosphate [mitochondria]

26. Mitochondrial phosphate carrier protein 2
   hydroxide [mitochondria] + phosphate [cytosol] <-> phosphate [mitochondria]

27. Transport of malonate, mitochondrial
   malonate [cytosol] + phosphate [mitochondria] <-> malonate [mitochondria] + phosphate [cytosol]

28. Mitochondrial oxaloacetate transport protein
   oxaloacetate [cytosol] <-> H(+) [mitochondria] + oxaloacetate [mitochondria]

29. Tricarboxylate transport protein
   citrate [cytosol] + phosphoenolpyruvate [mitochondria] <-> citrate [mitochondria] + phosphoenolpyruvate [cytosol]

30. Tricarboxylate transport protein
   citrate [cytosol] + malate [mitochondria] <-> citrate [mitochondria] + malate [cytosol]

31. Tricarboxylate transport protein
   citrate [cytosol] + isocitrate [mitochondria] <-> citrate [mitochondria] + isocitrate [cytosol]

32. Mitochondrial dicarboxylate transporter
   malate [cytosol] + succinate [mitochondria] <-> malate [mitochondria] + succinate [cytosol]

33. Mitochondrial dicarboxylate transporter
   malate [cytosol] + phosphate [mitochondria] <-> malate [mitochondria] + phosphate [cytosol]

34. Mitochondrial dicarboxylate transporter
   phosphate [mitochondria] + succinate [cytosol] -> phosphate [cytosol] + succinate [mitochondria]

35. Succinate/fumarate mitochondrial transporter
   fumarate [mitochondria] + succinate [cytosol] -> fumarate [cytosol] + succinate [mitochondria]

36. Transport of 2-isopropylmalate, mitochondrial
   2-isopropylmalate [cytosol] <-> 2-isopropylmalate [mitochondria]

37. Transport of (R)-lactate, mitochondrial
   (R)-lactate [cytosol] <-> (R)-lactate [mitochondria] + H(+) [mitochondria]

38. Transport of pyruvate, mitochondrial
   pyruvate [cytosol] <-> H(+) [mitochondria] + pyruvate [mitochondria]

39. Transport of glutamate, mitochondrial
   L-glutamate [cytosol] <-> glutamate [mitochondria] + H(+) [mitochondria]

40. Transport of glutamate, mitochondrial
   hydroxide [mitochondria] + L-glutamate [cytosol] -> glutamate [mitochondria]

41. Mitochondrial ornithine carrier protein
   H(+) [mitochondria] + L-ornithine [cytosol] <-> L-ornithine [mitochondria]

42. Mitochondrial carnitine carrier
   carnitinium [mitochondria] + O-acetylcarnitine [cytosol] -> carnitinium [cytosol] + O-acetylcarnitine [mitochondria]

43. Transport of (R)-2-oxoisovalerate, mitochondrial
   3-methyl-2-oxobutanoate [cytosol] <-> 3-methyl-2-oxobutanoate [mitochondria]

44. Mitochondrial FAD carrier protein FLX1
   FAD [cytosol] + FMN [mitochondria] -> FAD [mitochondria] + FMN [cytosol]

45. Transport of riboflavin, mitochondrial
   riboflavin [cytosol] <-> riboflavin [mitochondria]

46. Transport of dethiobiotin, mitochondrial
   dethiobiotin [cytosol] <-> dethiobiotin [mitochondria]

47. Transport of (S)-3-hydroxy-3-methylglutaryl-CoA, mitochondrial
   (S)-3-hydroxy-3-methylglutaryl-CoA [cytosol] <-> (S)-3-hydroxy-3-methylglutaryl-CoA [mitochondria]

48. Transport of (R)-mevalonate, mitochondrial
   (R)-mevalonate [cytosol] <-> (R)-mevalonate [mitochondria]

49. Transport of phosphatidate, mitochondrial
   phosphatidate [cytosol] <-> phosphatidate [mitochondria]

50. Transport of pantetheine 4'-phosphate, mitochondrial
   pantetheine 4'-phosphate [cytosol] <-> pantetheine 4'-phosphate [mitochondria]

51. Transport of adenine, mitochondrial
   adenine [cytosol] <-> adenine [mitochondria]

52. Transport of 5-phospho-alpha-D-ribose 1-diphosphate, mitochondrial
   5-phospho-alpha-D-ribose 1-diphosphate [cytosol] <-> 5-phospho-alpha-D-ribose 1-diphosphate [mitochondria]

53. Transport of dihydrofolate, mitochondrial
   dihydrofolate [cytosol] <-> dihydrofolate [mitochondria]

54. Transport of pyridine-2,3-dicarboxylate, mitochondrial
   quinolinate [cytosol] <-> quinolinate [mitochondria]

55. Transport of S-adenosyl-L-methionine, mitochondrial
   S-adenosyl-L-methionine [cytosol] <-> S-adenosyl-L-methionine [mitochondria]

56. Transport of S-adenosyl-L-homocysteine, mitochondrial
   S-adenosyl-L-homocysteine [cytosol] <-> S-adenosyl-L-homocysteine [mitochondria]

57. Mitochondrial 2-oxodicarboxylate carrier 1
   2-oxoglutarate [mitochondria] + oxaloglutarate [cytosol] <-> 2-oxoglutarate [cytosol] + oxaloglutarate [mitochondria]

58. Mitochondrial 2-oxodicarboxylate carrier 2
   2-oxoglutarate [mitochondria] + oxaloglutarate [cytosol] <-> 2-oxoglutarate [cytosol] + oxaloglutarate [mitochondria]

Subsystem: Transport, mitochondrial